Organism: Saccharomyces cerevisiae S288C
Source: YMDB

## Reactions of these enzymes among the pathway's metabolites
1. PA(15:1(11Z)/15:1(9Z)) + Hydrogen Ion + Cytidine triphosphate => Pyrophosphate + CDP-DG(15:1(11Z)/15:1(9Z)); enzyme: Phosphatidate cytidylyltransferase (CDS1), Phosphatidate cytidylyltransferase, mitochondrial (TAM41)
2. CDP-DG(15:1(11Z)/15:1(9Z)) + Glycerol 3-phosphate => PGP(15:1(11Z)/15:1(9Z)) + Hydrogen Ion + Cytidine monophosphate; enzyme: CDP-diacylglycerol--glycerol-3-phosphate 3-phosphatidyltransferase (PGS1)
3. PGP(15:1(11Z)/15:1(9Z)) + Water => Phosphate + PG(15:1(11Z)/15:1(9Z)); enzyme: Phosphatidylglycerophosphatase GEP4, mitochondrial (GEP4)
4. PG(15:1(11Z)/15:1(9Z)) + CDP-DG(16:0/16:0) => Cytidine monophosphate + Hydrogen Ion + CL(15:1(11Z)/15:1(9Z)/16:0/22:1(11Z)); enzyme: Cardiolipin synthase (CRD1)
5. CL(15:1(11Z)/15:1(9Z)/16:0/22:1(11Z)) => 1-MLCL(0:0/16:0/16:0/16:0); enzyme: Cld1p (N1P9W4)
6. 2-MLCL(16:0/16:0/16:0/0:0) => CL(15:1(11Z)/15:1(9Z)/16:0/22:1(11Z)); enzyme: Taz1p (N1NWI7)

## Proteins
Probable 1-acyl-sn-glycerol-3-phosphate acyltransferase (SLC1, YDL052C, P33333); Glycerol-3-phosphate O-acyltransferase 1 (GPT1, YBL011W, P32784); Glycerol-3-phosphate O-acyltransferase 2 (GPT2, YKR067W, P36148); Lysophospholipid acyltransferase (ALE1, YOR175C, Q08548); CDP-diacylglycerol--glycerol-3-phosphate 3-phosphatidyltransferase (PGS1, YCL004W, P25578); Phosphatidate cytidylyltransferase (CDS1, YBR029C, P38221); Cardiolipin synthase (CRD1, YDL142C, Q07560); Lipase 5 (TGL5, YOR081C, Q12043); Lipase 4 (TGL4, YKR089C, P36165); Phosphatidylglycerophosphatase GEP4, mitochondrial (GEP4, YHR100C, P38812); Taz1p (N1NWI7); Cld1p (N1P9W4); Mitochondrial distribution and morphology protein 35 (MDM35, YKL053C-A, O60200); Mitochondrial distribution and morphology protein 10 (MDM10, YAL010C, P18409); Maintenance of mitochondrial morphology protein 1 (MMM1, YLL006W, P41800); Mitochondrial distribution and morphology protein 34 (MDM34, YGL219C, P53083); Phosphatidate cytidylyltransferase, mitochondrial (TAM41, YGR046W, P53230); Protein UPS1, mitochondrial (UPS1, YLR193C, Q05776); Lysophosphatidic acid:oleoyl-CoA acyltransferase 1 (LOA1, YPR139C, Q06508); Mitochondrial distribution and morphology protein 12 (MDM12, YOL009C, Q92328)

## Metabolites
Coenzyme A; Glycerol 3-phosphate; Pyrophosphate; LPA(16:0/0:0); Cytidine triphosphate; Palmityl-CoA; Dihydroxyacetone phosphate; Cytidine monophosphate; NADPH; NADP; hexadec-2-enoyl-CoA; palmitoyl-CoA; hydron; water; phosphate; PA(16:0/16:1(9Z)); CL(15:1(11Z)/15:1(9Z)/16:0/22:1(11Z)); 1-MLCL(0:0/16:0/16:0/16:0); 2-MLCL(16:0/16:0/16:0/0:0); CDP-DG(15:1(11Z)/15:1(9Z)); CDP-DG(16:0/16:0); PA(15:1(11Z)/15:1(9Z)); PGP(15:1(11Z)/15:1(9Z)); PG(15:1(11Z)/15:1(9Z)); Glycerone phosphate

Pathway: Cardiolipin Biosynthesis CL(15:1(11Z)/15:1(9Z)/16:0/22:1(11Z)) (PW011941)